Selenoamino acid metabolism in an organism or community that the file does not name
Subsystem of SRR9220141.asm1 (Gibbons-Lab/2021_microbiome_course_data), a genome-scale metabolic model of an organism or community that the file does not name. It holds 4 reactions and 3 genes.
The model file names no subsystems; reactions are grouped by the subsystem or pathway that their identifiers have in BiGG, VMH, KEGG or MetaCyc, so a group may be only a fragment of its pathway.

1. Selenate adenylyltransferase (SELADT), EC 2.7.7.4
   ATP + H+ + Selenate → Adenylylselenate + Diphosphate  (cytosol)
   Genes: k141_42_109

2. Adenylyl-selenate kinase (ADSELK), EC 2.7.1.25
   Adenylylselenate + ATP → 3'-Phosphoadenylylselenate + ADP + H+  (cytosol)
   Genes: k141_42_109

3. O3-Acetyl-L-serine acetate-lyase (adding hydrogen sulfide), cytosol (ACSERL), EC 2.5.1.47
   O-Acetyl-L-serine + Selenide → Acetate + Selenocysteine  (cytosol)
   Genes: k141_49_16

4. Selenocysteine lyase (nadph) (SELCYSLY3)
   NADPH + Selenocysteine → L-Alanine + NADP+ + Selenide  (cytosol)
   Genes: k141_181_3

Genes: k141_49_16, k141_42_109, k141_181_3